One subsystem of RAW264_7_withacetate_lactate (mabouelkheirdepauw/modelwithlactateandacetate), a genome-scale metabolic model of Mus musculus: 6 reactions and 2 genes.

1. Gluconolactonase, endoplasmic reticulum, EC 3.1.1.17, 3.1.1.25
   L-Gulonate + H+ ⇌ L-Gulono-1;4-lactone + H2O  (endoplasmic_reticulum)

2. Glucuronolactone reductase, EC 1.1.1.20
   L-Gulono-1;4-lactone + NADP+ ⇌ D-glucurono-6;3-lactone + H+ + NADPH  (cytoplasm)

3. Uronolactonase, endoplasmic reticulum, EC 3.1.1.19
   D-Glucuronate + H+ ⇌ D-glucurono-6;3-lactone + H2O  (endoplasmic_reticulum)

4. Ascorbic acid oxidase
   L-Ascorbate + 2 H+ + 2 Superoxide anion → Dehydroascorbate + 2 Hydrogen peroxide  (cytoplasm)

5. Dehydroascorbate reductase
   Dehydroascorbate + H+ + NADPH → L-Ascorbate + NADP+  (cytoplasm)
   Genes: (Glrx) or (Glrx2) or (Glrx2)

6. Glutathione dehydrogenase (dehydroascorbate reductase), EC 1.8.5.1
   Dehydroascorbate + 2 Reduced glutathione → L-Ascorbate + Oxidized glutathione  (cytoplasm)

Genes: Glrx, Glrx2

Subsystem: Ascorbate and Aldarate Metabolism